One subsystem of SRR9205703.asm1 (Gibbons-Lab/2021_microbiome_course_data), a genome-scale metabolic model of an organism or community that the file does not name: 11 reactions and 3 genes.
The model file names no subsystems; reactions are grouped by the subsystem or pathway that their identifiers have in BiGG, VMH, KEGG or MetaCyc, so a group may be only a fragment of its pathway.

1. TNT nitroreductase 4 Hydroxylamino 2 6 dinitrotoluene
   H+ + 2 Nicotinamide adenine dinucleotide phosphate - reduced + 2 4 6 Trinitrotoluene => 4 Hydroxylamino 2 6 dinitrotoluene + H2O + 2 Nicotinamide adenine dinucleotide phosphate  (cytosol)
   Genes: k141_13_116

2. 2 4 6 dinitrotoluene meisenheimer dihydrideTNT derived hydroxylamines condensation
   4 Hydroxylamino 2 6 dinitrotoluene + 2 4 6 trinitrotoluene Meisenheimer dihydride complex => N N bis 3 5 dinitrotolyl amine + H2O + Nitrite  (cytosol)
   Genes: none (spontaneous)

3. N N bis 3 5 dinitrotolyl  amine extrusion pump
   N N bis 3 5 dinitrotolyl amine [cytosol] + H+ [periplasm] => N N bis 3 5 dinitrotolyl amine [extracellular space] + H+ [cytosol]
   Genes: k141_33_47 and k141_40_71

4. TNT nitroreductase 4 Hydroxylamino 2 6 dinitrotoluene
   H+ + 2 Nicotinamide adenine dinucleotide - reduced + 2 4 6 Trinitrotoluene => 4 Hydroxylamino 2 6 dinitrotoluene + H2O + 2 Nicotinamide adenine dinucleotide  (cytosol)
   Genes: k141_13_116

5. TNT nitroreductase 2 Hydroxylamino 4 6 dinitrotoluene
   H+ + 2 Nicotinamide adenine dinucleotide phosphate - reduced + 2 4 6 Trinitrotoluene => 2 Hydroxylamino 4 6 dinitrotoluene + H2O + 2 Nicotinamide adenine dinucleotide phosphate  (cytosol)
   Genes: k141_13_116

6. 2 4 6 dinitrotoluene meisenheimer dihydrideTNT derived hydroxylamines condensation
   2 Hydroxylamino 4 6 dinitrotoluene + 2 4 6 trinitrotoluene Meisenheimer dihydride complex => N 2 methyl 3 5 dinitrophenyl 4 methyl 3 5 dinitroaniline + H2O + Nitrite  (cytosol)
   Genes: none (spontaneous)

7. N  2 methyl 3 5 dinitrophenyl  4 methyl 3 5 dinitroaniline extrusion pump
   N 2 methyl 3 5 dinitrophenyl 4 methyl 3 5 dinitroaniline [cytosol] + H+ [periplasm] => N 2 methyl 3 5 dinitrophenyl 4 methyl 3 5 dinitroaniline [extracellular space] + H+ [cytosol]
   Genes: k141_33_47 and k141_40_71

8. TNT nitroreductase 2 Hydroxylamino 4 6 dinitrotoluene
   H+ + 2 Nicotinamide adenine dinucleotide - reduced + 2 4 6 Trinitrotoluene => 2 Hydroxylamino 4 6 dinitrotoluene + H2O + 2 Nicotinamide adenine dinucleotide  (cytosol)
   Genes: k141_13_116

9. TNT nitroreductase Meisenheimer monohydride complex forming
   H+ + Nicotinamide adenine dinucleotide phosphate - reduced + 2 2 4 6 Trinitrotoluene => Nicotinamide adenine dinucleotide phosphate + 2 2 4 6 Trinitrotoluene Meisenheimer monohydride complex  (cytosol)

10. TNT nitroreductase Meisenheimer dihydride complex forming
   H+ + Nicotinamide adenine dinucleotide phosphate - reduced + 2 2 4 6 Trinitrotoluene Meisenheimer monohydride complex => Nicotinamide adenine dinucleotide phosphate + 2 2 4 6 trinitrotoluene Meisenheimer dihydride complex  (cytosol)

11. 2 4 6 trinitrotoluene extrusion pump
   H+ [periplasm] + 2 4 6 Trinitrotoluene [cytosol] => H+ [cytosol] + 2 4 6 Trinitrotoluene [extracellular space]
   Genes: k141_33_47 and k141_40_71

Genes: k141_33_47, k141_40_71, k141_13_116

Subsystem: Xenobiotic tolerance